One subsystem of 778 (emmaatlls/git_repository_emma), a genome-scale metabolic model of an organism or community that the file does not name: 6 reactions and 6 genes.
The model file names no subsystems; reactions are grouped by the subsystem or pathway that their identifiers have in BiGG, VMH, KEGG or MetaCyc, so a group may be only a fragment of its pathway.

- Adenosine 5'-phosphosulfate + Reduced thioredoxin -> AMP + 2 H+ + Sulfite + Oxidized thioredoxin in the cytosol. Adenosine 5'-phosphosulfate reductase; (EC 1.8.4.10), encoded by CMBLPF_01131 or CMBLPF_03956 or CMBLPF_04248. KEGG R07176; MetaNetX MNXR95901.
- Adenosine 5'-phosphosulfate + Glutaredoxin (reduced) -> AMP + Glutaredoxin (oxidized) + 2 H+ + Sulfite in the cytosol. Adenosine 5  phosphosulfate reductase, encoded by CMBLPF_03344.
- Reduced FMN + O2 + Pentanesulfonate -> FMN C17H19N4O9P + H2O + H+ + Pentanal + Sulfite in the cytosol. FMNH2 dependent monooxygenase  pentanesulfonate, encoded by CMBLPF_05443. MetaNetX MNXR99493.
- Reduced FMN + O2 + Taurine -> Aminoacetaldehyde + FMN C17H19N4O9P + H2O + H+ + Sulfite in the cytosol. FMNH2 dependent monooxygenase, encoded by CMBLPF_05443. MetaNetX MNXR99498.
- Aminoacetaldehyde + H2O + Nicotinamide adenine dinucleotide <-> Glycine + 2 H+ + Nicotinamide adenine dinucleotide - reduced in the cytosol. Aminoacetaldehyde oxidation, encoded by CMBLPF_03201. MetaNetX MNXR95752.
- Methanethiol + 3 H2O + 3 Nicotinamide adenine dinucleotide phosphate <-> 4 H+ + Methanesulfonate + 3 Nicotinamide adenine dinucleotide phosphate - reduced in the cytosol. Metanesulfonate reductase  NADPH2 (EC 1.8.2.2), no gene assigned. MetaNetX MNXR101743.

Genes: CMBLPF_03201, CMBLPF_01131, CMBLPF_03956, CMBLPF_04248, CMBLPF_03344, CMBLPF_05443

Subsystem: Sulfur metabolism